A KEGG organism pathway
Organism: Escherichia coli P12b (Prokaryotes > Bacteria > Enterobacteria > Escherichia)
The steps and any description are KEGG's general ones. This genome's genes are matched to them by orthology.

Reactions:
- Daidzin => Daidzein. Daidzin + H2O <=> Daidzein + beta-D-Glucose (R13051, EC 3.2.1.21). Catalysed by beta-glucosidase: bglX (P12B_c2229).
- Genistin => Genistein. Genistin + H2O <=> Genistein + beta-D-Glucose (R13052, EC 3.2.1.21). Catalysed by beta-glucosidase: bglX.
- Isoquercitrin => Quercetin. Isoquercitrin + H2O <=> Quercetin + beta-D-Glucose (R13065, EC 3.2.1.21). Catalysed by beta-glucosidase: bglX.
- Naringenin 7-O-beta-D-glucoside => Naringenin. Naringenin 7-O-beta-D-glucoside + H2O <=> Naringenin + beta-D-Glucose (R13081, EC 3.2.1.21). Catalysed by beta-glucosidase: bglX.

The pathway described above: Degradation of flavonoids - Escherichia coli P12b
KEGG pathway elp00946
Class: Metabolism > Biosynthesis of other secondary metabolites

Flavonoids are polyphenolic compounds with the C6-C3-C6 skeleton structure. Natural flavonoids, including their O-glycoside and C-glycoside forms, are synthesized as plant secondary metabolites and thus ubiquitously found in foods of plant origin. Because of the potential health benefits of dietary flavonoids, there has been much interest in characterizing the involvement of gut microbiome and identifying key metabolites and their interactions. For example, equol metabolized from soy products is known to have estrogenic activity.
